One subsystem of TparvaMuguga (maureencarey/paradigm), a genome-scale metabolic model of an organism or community that the file does not name: 4 reactions and 5 genes.
The model file names no subsystems; reactions are grouped by the subsystem or pathway that their identifiers have in BiGG, VMH, KEGG or MetaCyc, so a group may be only a fragment of its pathway.

reaction | equation | compartment | EC | gene rule | PMID
Ferrochelatase | Fe2+ + Protoporphyrin → Protoheme C34H30FeN4O4 | cytoplasm | 4.99.1.1 | TP02_0920 | -
Heme c ligase (mitochondria) | Apocytochrome c + Protoheme C34H30FeN4O4 → Cytochrome c | cytoplasm | 4.4.1.17 | TP02_0784-t26_1-p1 | -
Heme c ligase (chloroplast) | Apocytochrome c + Protoheme C34H30FeN4O4 → Cytochrome c | cytoplasm | 4.4.1.17 | TP02_0784-t26_1-p1 or TP01_0886 | -
Heme O monooxygenase  mitochondrial | Heme O C49H56FeN4O5 + NADH + O2 → H2O + Heme A C49H55FeN4O6 + NAD+ | cytoplasm | - | TP01_0173-t26_1-p1 and TP03_0594-t26_1-p1 | -

Subsystem: Porphyrin and chlorophyll metabolism